KBase model GCF_000284115.1: Histidine metabolism
Organism: Phycisphaera mikurensis NBRC 102666
11 reactions and 12 genes.
The model file names no subsystems; reactions are grouped by the subsystem or pathway that their identifiers have in BiGG, VMH, KEGG or MetaCyc, so a group may be only a fragment of its pathway.

- 2-Oxoglutarate + L-histidinol-phosphate <-> L-Glutamate + imidazole acetol-phosphate in the cytosol. 5-Amino-2-oxopentanoate:2-oxoglutarate aminotransferase (EC 2.6.1.9), encoded by PSMK_RS10625.
- ATP + PRPP -> PPi + H+ + Phosphoribosyl-ATP in the cytosol. 1-(5-phospho-D-ribosyl)-ATP:diphosphate phospho-alpha-D-ribosyl-transferase (EC 2.4.2.17), encoded by PSMK_RS06595.
- H2O + Phosphoribosyl-ATP -> PPi + 2 H+ + Phosphoribosyl-AMP in the cytosol. Phosphoribosyl-ATP pyrophosphohydrolase (EC 3.6.1.31), encoded by PSMK_RS14410.
- H2O + Phosphoribosyl-AMP <-> phosphoribosylformiminoaicar-phosphate in the cytosol. 1-(5-phospho-D-ribosyl)-AMP 1,6-hydrolase (EC 3.5.4.19), encoded by PSMK_RS14410.
- H+ + phosphoribosylformiminoaicar-phosphate <-> phosphoribulosylformimino-AICAR-phosphate in the cytosol. N-(5'-Phospho-D-ribosylformimino)-5-amino-1- (5''-phospho-D-ribosyl)-4-imidazolecarboxamide ketol-isomerase (EC 5.3.1.16), encoded by PSMK_RS11515.
- L-Glutamine + phosphoribulosylformimino-AICAR-phosphate -> L-Glutamate + 2 H+ + D-erythro-imidazol-glycerol-phosphate + AICAR in the cytosol. Imidazole-glycerol-3-phosphate synthase (EC 2.4.2.-, 4.1.3.-, 4.3.2.10), encoded by PSMK_RS12670 and PSMK_RS07590.
- D-erythro-imidazol-glycerol-phosphate -> H2O + imidazole acetol-phosphate in the cytosol. D-erythro-1-(Imidazol-4-yl)glycerol 3-phosphate hydro-lyase (EC 4.2.1.19), encoded by PSMK_RS10620.
- H2O + L-histidinol-phosphate -> Phosphate + L-Histidinol in the cytosol. L-Histidinol-phosphate phosphohydrolase (EC 3.1.3.15), encoded by PSMK_RS11435.
- NAD + L-Histidinol <-> NADH + H+ + L-Histidinal in the cytosol. L-Histidinol:NAD+ oxidoreductase (EC 1.1.1.23), encoded by PSMK_RS10280.
- H2O + NAD + L-Histidinal -> NADH + 2 H+ + L-Histidine in the cytosol. L-Histidinal:NAD+ oxidoreductase (EC 1.1.1.23), encoded by PSMK_RS10280.
- H2O + NAD + Imidazole acetaldehyde -> NADH + 2 H+ + 4-Imidazoleacetate in the cytosol. Imidazole acetaldehyde:NAD+ oxidoreductase (EC 1.2.1.3), encoded by PSMK_RS08720 and PSMK_RS11280 and PSMK_RS02650.